One subsystem of Path2Models BMID000000141888, a genome-scale metabolic model of Acidimicrobium ferrooxidans (strain DSM 10331 / JCM 15462 / NBRC 103882 / ICP): 1 reaction and 1 gene.
The model assigns no subsystems; reactions are grouped by the KEGG pathway of their KEGG reaction, so a group may be only a fragment of its pathway. Arrows are two-way because the pipeline did not curate directions.

1. Acetyl-CoA:carbon-dioxide ligase (ADP-forming), EC 6.4.1.2
   H(+) + malonyl-CoA(5-) + ADP + phosphate <-> acetyl-CoA(4-) + ATP + bicarbonate  (intracellular)
   Genes: Afer_0730

Subsystem: Tetracycline biosynthesis